MJR8396C (wtscott31/megasphaera-mjr8396c-gem): genome-scale metabolic model of an organism or community that the file does not name
File MJR8396C_matched_sequence_curated_v6.xml in the GitHub repository wtscott31/megasphaera-mjr8396c-gem.
gapseq version: 2.1.0; Sequence DB version: 1.5 (Bacteria, 2026-05-29)
scope: NEW matched gapseq reconstruction, followed by the same explicit curated-reference/complex rules. Gene inference is not an activity assay. B22L D-LDH restriction is a conservative evidence-filtered sensitivity.

The model has 1842 reactions, 1609 metabolites and 474 genes. Metabolites by compartment: cytosol 1432, extracellular space 163, periplasm 14.

Subsystems (reactions, genes):
- Reactions with no subsystem: 462, 85
- Exchange and demand reactions: 164, 0
- oleate beta-oxidation: 79, 11
- mycolate biosynthesis: 69, 8
- fatty acid elongation -- saturated: 66, 5
- palmitate biosynthesis II (type II fatty acid synthase): 66, 8
- stearate biosynthesis II (bacteria and plants): 66, 8
- palmitoleate biosynthesis I (from (5Z)-dodec-5-enoate): 66, 8
- anteiso-branched-chain fatty acid biosynthesis: 65, 8
- odd iso-branched-chain fatty acid biosynthesis: 65, 8
- even iso-branched-chain fatty acid biosynthesis: 65, 8
- (5Z)-dodecenoate biosynthesis II: 65, 6
- PWY-8279: 65, 8
- L-glutamate degradation V (via hydroxyglutarate): 63, 22
- platensimycin biosynthesis: 62, 6
- streptorubin B biosynthesis: 62, 5
- fatty acid beta-oxidation I: 60, 4
- benzoyl-CoA biosynthesis: 60, 4
- 8-amino-7-oxononanoate biosynthesis I: 60, 5
- gondoate biosynthesis (anaerobic): 60, 5
- oleate biosynthesis IV (anaerobic): 60, 5
- (5Z)-dodecenoate biosynthesis I: 60, 5
- stearate biosynthesis IV: 59, 8
- fatty acid salvage: 58, 11
- cis-vaccenate biosynthesis: 56, 8
- adipate degradation: 54, 11
- pyruvate fermentation to hexanol (engineered): 53, 8
- pyruvate fermentation to butanol I: 52, 21
- L-tryptophan degradation V (side chain pathway): 47, 7
- pyruvate fermentation to butanoate: 46, 11
- methyl ketone biosynthesis (engineered): 46, 3
- glycolysis I (from glucose 6-phosphate): 44, 13
- ethanol degradation II: 44, 7
- glutaryl-CoA degradation: 44, 11
- pyruvate fermentation to butanol II (engineered): 44, 10
- adipate biosynthesis: 44, 4
- 8-amino-7-oxononanoate biosynthesis IV: 43, 3
- aromatic biogenic amine degradation (bacteria): 42, 4
- benzoyl-CoA degradation I (aerobic): 42, 4
- phenylacetate degradation I (aerobic): 42, 4
- heterolactic fermentation: 41, 16
- cholesterol degradation to androstenedione I (cholesterol oxidase): 41, 3
- cholesterol degradation to androstenedione II (cholesterol dehydrogenase): 41, 3
- glycolysis II (from fructose 6-phosphate): 40, 12
- glycolysis III (from glucose): 40, 10
- (R)- and (S)-3-hydroxybutanoate biosynthesis (engineered): 40, 3
- 2-methylpropene degradation: 40, 4
- methyl tert-butyl ether degradation: 40, 4
- palmitate biosynthesis I (type I fatty acid synthase): 40, 9
- pyruvate fermentation to isobutanol (engineered): 39, 11
- androstenedione degradation: 39, 4
- androstenedione degradation II (anaerobic): 38, 3
- glycolysis IV (plant cytosol): 37, 11
- PWY-8427: 36, 3
- BIFIDOSHUNT2: 32, 9
- formaldehyde assimilation II (assimilatory RuMP Cycle): 32, 5
- Bifidobacterium shunt: 31, 9
- 3-methylbutanol biosynthesis (engineered): 28, 9
- L-isoleucine degradation I: 28, 10
- butanol and isobutanol biosynthesis (engineered): 27, 12
- methylglyoxal degradation III: 27, 8
- ethylmalonyl-CoA pathway: 25, 4
- PWY-8425: 25, 4
- 1,3-propanediol biosynthesis (engineered): 25, 4
- L-isoleucine biosynthesis I (from threonine): 24, 8
- gluconeogenesis I: 24, 16
- L-lysine fermentation to acetate and butanoate: 24, 9
- octane oxidation: 24, 2
- (S)-propane-1,2-diol degradation: 24, 10
- L-valine degradation II: 24, 5
- Calvin-Benson-Bassham cycle: 24, 9
- pyrimidine deoxyribonucleotides de novo biosynthesis II: 23, 5
- acetylene degradation: 23, 10
- ethanolamine utilization: 23, 10
- methylaspartate cycle: 23, 7
- hypotaurine degradation: 23, 2
- limonene degradation IV (anaerobic): 23, 2
- L-isoleucine biosynthesis III: 22, 9
- pyruvate fermentation to ethanol I: 22, 8
- mevalonate pathway II (archaea): 22, 2
- pyruvate fermentation to acetone: 22, 9
- isoprene biosynthesis II (engineered): 22, 2
- mevalonate pathway I: 22, 2
- sitosterol degradation to androstenedione: 22, 2
- L-valine biosynthesis: 21, 6
- glycogen degradation I: 21, 5
- pyruvate fermentation to ethanol III: 21, 10
- acetoacetate degradation (to acetyl CoA): 21, 5
- isopropanol biosynthesis (engineered): 21, 6
- 4-oxopentanoate degradation: 21, 3
- 2-deoxy-D-ribose degradation II: 21, 3
- polyhydroxybutanoate biosynthesis: 21, 3
- L-glutamate degradation XI (reductive Stickland reaction): 21, 18
- reductive TCA cycle I: 21, 8
- tRNA charging: 21, 21
- pyruvate fermentation to ethanol II: 20, 7
- pyrimidine deoxyribonucleotides de novo biosynthesis I: 20, 8
- ethanol degradation I: 20, 6
- TCA cycle I (prokaryotic): 20, 4
- L-methionine biosynthesis I: 20, 7
- TCA cycle V (2-oxoglutarate synthase): 19, 3
- ethylbenzene degradation (anaerobic): 19, 2
- 4-ethylphenol degradation (anaerobic): 19, 2
- phenylethylamine degradation I: 19, 4
- TYR-DEG-4HPAC: 19, 4
- pyrimidine deoxyribonucleotides de novo biosynthesis III: 18, 7
- Entner-Doudoroff pathway III (semi-phosphorylative): 18, 13
- TCA cycle IV (2-oxoglutarate decarboxylase): 18, 5
- L-tyrosine degradation V (Stickland reaction): 18, 13
- pentose phosphate pathway (non-oxidative branch) II: 18, 5
- L-tryptophan degradation VI (via tryptamine): 18, 2
- L-isoleucine biosynthesis II: 17, 8
- pyrimidine deoxyribonucleotides dephosphorylation: 17, 1
- L-phenylalanine degradation VI (Stickland reaction): 17, 13
- PWY-8440: 17, 8
- TCA cycle VII (acetate-producers): 16, 6
- purine ribonucleosides degradation: 16, 5
- L-isoleucine biosynthesis IV: 15, 6
- tunicamycin biosynthesis: 15, 1
- gallate degradation III (anaerobic): 15, 13
- partial TCA cycle (obligate autotrophs): 15, 3
- TCA cycle VI (Helicobacter): 15, 3
- PWY-8017-2: 15, 13
- N10-formyl-tetrahydrofolate biosynthesis: 15, 5
- 4-aminobutanoate degradation V: 14, 11
- PEPTIDOGLYCANSYN-PWY2: 14, 10
- reductive TCA cycle II: 14, 7
- starch biosynthesis: 14, 6
- L-valine degradation I: 14, 11
- succinate fermentation to butanoate: 14, 10
- glycogen degradation II: 14, 4
- methylerythritol phosphate pathway I: 14, 5
- methylerythritol phosphate pathway II: 14, 5
- TCA cycle VIII (Chlamydia): 13, 6
- L-tyrosine degradation IV (to 4-methylphenol): 13, 6
- L-tyrosine degradation I: 13, 5
- muropeptide degradation: 13, 6
- inosine 5'-phosphate degradation: 13, 4
- adenine and adenosine salvage III: 13, 3
- adenine and adenosine salvage V: 13, 3
- purine deoxyribonucleosides degradation I: 13, 3
- adenosine nucleotides degradation II: 13, 3
- fatty acid biosynthesis initiation I: 13, 6
- purine nucleobases degradation II (anaerobic): 12, 10
- UDP-N-acetylmuramoyl-pentapeptide biosynthesis II (lysine-containing): 12, 8
- formaldehyde assimilation I (serine pathway): 12, 5
- L-phenylalanine degradation II (anaerobic): 12, 6
- L-tyrosine degradation II: 12, 4
- 4-hydroxyphenylpyruvate biosynthesis: 12, 4
- L-tyrosine biosynthesis I: 12, 4
- pentose phosphate pathway (non-oxidative branch): 12, 2
- fluoroacetate and fluorothreonine biosynthesis: 12, 5
- sucrose degradation II (sucrose synthase): 11, 4
- L-phenylalanine biosynthesis I: 11, 4
- UMP biosynthesis II: 11, 7
- L-leucine biosynthesis: 11, 4
- D-galacturonate degradation I: 11, 9
- L-histidine biosynthesis: 11, 8
- adenine and adenosine salvage I: 11, 3
- guanosine nucleotides degradation III: 11, 3
- guanine and guanosine salvage: 11, 3
- salinosporamide A biosynthesis: 11, 3
- xanthine and xanthosine salvage: 11, 3
- flavin biosynthesis I (bacteria and plants): 10, 5
- (S)-lactate fermentation to propanoate, acetate and hydrogen: 10, 10
- reductive glycine pathway of autotrophic CO2 fixation: 10, 7
- UDP-N-acetylmuramoyl-pentapeptide biosynthesis I (meso-diaminopimelate containing): 10, 8
- 3-hydroxypropanoate cycle: 10, 4
- peptidoglycan recycling I: 10, 6
- FOLATE-SYN-GS1: 10, 4
- tetrahydrofolate biosynthesis: 10, 4
- glycogen biosynthesis I (from ADP-D-Glucose): 10, 5
- glycogen biosynthesis III (from alpha-maltose 1-phosphate): 10, 4
- pentose phosphate pathway (partial): 10, 2
- pyrimidine deoxyribonucleosides degradation: 10, 3
- di-trans,poly-cis-undecaprenyl phosphate biosynthesis: 10, 2
- L-threonine degradation I: 9, 6
- L-proline biosynthesis I: 9, 3
- L-arginine biosynthesis I (via L-ornithine): 9, 8
- L-arginine biosynthesis II (acetyl cycle): 9, 8
- L-arginine degradation X (arginine monooxygenase pathway): 9, 2
- glyoxylate cycle: 9, 1
- indole-3-acetate biosynthesis VI (bacteria): 9, 4
- L-tryptophan degradation IV (via indole-3-lactate): 9, 4
- UDP-N-acetyl-D-glucosamine biosynthesis I: 9, 4
- sucrose degradation IV (sucrose phosphorylase): 9, 3
- mandelate degradation I: 9, 2
- 1,3-dimethylbenzene degradation to 3-methylbenzoate: 9, 3
- 1,4-dimethylbenzene degradation to 4-methylbenzoate: 9, 3
- 2,5-xylenol and 3,5-xylenol degradation: 9, 4
- pyruvate decarboxylation to acetyl CoA: 8, 3
- EXC-STARCH-N27: 8, 5
- L-proline degradation I: 8, 3
- L-arginine biosynthesis III (via N-acetyl-L-citrulline): 8, 7
- D-galactose degradation I (Leloir pathway): 8, 3
- L-glutamate degradation II: 8, 6
- L-lysine biosynthesis I: 8, 8
- L-lysine biosynthesis II: 8, 6
- L-lysine biosynthesis VI: 8, 7
- PWY-8187: 8, 2
- UMP biosynthesis I: 8, 6
- UMP biosynthesis III: 8, 7
- UDP-N-acetylmuramoyl-pentapeptide biosynthesis III (meso-diaminopimelate containing): 8, 6
- TRPSYN-PWY2: 8, 8
- ethylene glycol biosynthesis (engineered): 8, 12
- beta-alanine biosynthesis II: 8, 9
- folate transformations I: 8, 3
- glucose and glucose-1-phosphate degradation: 8, 3
- 3-chlorotoluene degradation II: 8, 3
- toluene degradation to benzoate: 8, 3
- m-cresol degradation: 8, 3
- indole-3-acetate biosynthesis V (bacteria and fungi): 8, 1
- pyruvate fermentation to (R)-acetoin I: 7, 2
- pyruvate fermentation to (R)-acetoin II: 7, 2
- pyruvate fermentation to (S)-acetoin: 7, 2
- glycine cleavage: 7, 1
- 2-oxoisovalerate decarboxylation to isobutanoyl-CoA: 7, 1
- 2-oxoglutarate decarboxylation to succinyl-CoA: 7, 1
- cis-genanyl-CoA degradation: 7, 4
- ethylene biosynthesis II (microbes): 7, 2
- L-asparagine biosynthesis III (tRNA-dependent): 7, 5
- UDP-alpha-D-glucose biosynthesis I: 7, 3
- indole-3-acetate biosynthesis III (bacteria): 7, 1
- indole-3-acetate biosynthesis IV (bacteria): 7, 1
- acrylonitrile degradation I: 7, 1
- guanosine ribonucleotides de novo biosynthesis: 7, 3
- incomplete reductive TCA cycle: 7, 6
- L-aspartate degradation I: 7, 4
- L-aspartate biosynthesis: 7, 4
- sulfolactate degradation III: 7, 4
- (R)-cysteate degradation: 7, 4
- THRBIOSYN-GS: 7, 5
- L-ornithine degradation II (Stickland reaction): 7, 4
- L-tryptophan biosynthesis: 7, 8
- L-lysine biosynthesis V: 7, 6
- photorespiration II: 7, 5
- L-cysteine degradation II: 7, 5
- S-(6-hydroxy-4-methylhexan-4-yl)-L-cysteinylglycine degradation: 7, 5
- folate polyglutamylation: 7, 2
- dTDP-L-rhamnose biosynthesis: 7, 4
- D-fructuronate degradation: 7, 8
- crotonyl-CoA/ethylmalonyl-CoA/hydroxybutyryl-CoA cycle (engineered): 7, 2
- LNT-DEGRADATION: 7, 2
- tetrapyrrole biosynthesis I (from glutamate): 6, 6
- pyrimidine deoxyribonucleotides biosynthesis from CTP: 6, 8
- S-adenosyl-L-methionine cycle II: 6, 4
- lactate fermentation to acetate, CO2 and hydrogen (Desulfovibrionales): 6, 10
- glycine betaine degradation I: 6, 1
- glycine betaine degradation III: 6, 1
- L-isoleucine biosynthesis V: 6, 0
- L-arginine degradation I (arginase pathway): 6, 2
- L-alanine degradation I: 6, 3
- ansatrienin biosynthesis: 6, 3
- PWY-8072: 6, 3
- L-lysine biosynthesis III: 6, 4
- L-lysine degradation X: 6, 5
- L-lysine degradation V: 6, 7
- L-cysteine biosynthesis I: 6, 5
- coenzyme B biosynthesis: 6, 2
- L-cysteine biosynthesis III (from L-homocysteine): 6, 5
- 1,2-propanediol biosynthesis from lactate (engineered): 6, 10
- glucosylglycerol biosynthesis: 6, 3
- uracil degradation I (reductive): 6, 1
- thymine degradation: 6, 1
- 4-deoxy-L-threo-hex-4-enopyranuronate degradation: 6, 6
- 3,6-anhydro-alpha-L-galactopyranose degradation: 6, 6
- biotin-carboxyl carrier protein assembly: 6, 2
- L-leucine degradation I: 6, 9
- phosphopantothenate biosynthesis I: 6, 3
- L-arginine degradation VI (arginase 2 pathway): 6, 1
- D-phenylglycine degradation: 6, 2
- ethylene glycol degradation: 6, 3
- chorismate biosynthesis from 3-dehydroquinate: 6, 5
- pyridoxal 5'-phosphate biosynthesis I: 6, 3
- pinoresinol degradation: 6, 2
- propanoyl-CoA degradation II: 6, 2
- cob(II)yrinate a,c-diamide biosynthesis I (early cobalt insertion): 6, 3
- 6-gingerol analog biosynthesis (engineered): 6, 2
- acyl-[acyl-carrier protein] thioesterase pathway: 6, 3
- palmitoleate biosynthesis II (plants and bacteria): 6, 3
- bacterial bioluminescence: 6, 3
- mycobacterial sulfolipid biosynthesis: 6, 3
- BAI-PWY: 6, 3
- poly(ribitol phosphate) wall teichoic acid biosynthesis I (B. subtilis): 5, 6
- poly(ribitol phosphate) wall teichoic acid biosynthesis II (S. aureus): 5, 6
- poly(3-O-beta-D-glucopyranosyl-N-acetylgalactosamine 1-phosphate) wall teichoic acid biosynthesis: 5, 6
- poly(glycerol phosphate) wall teichoic acid biosynthesis: 5, 6
- NAD salvage pathway I (PNC VI cycle): 5, 3
- adenosine ribonucleotides de novo biosynthesis: 5, 3
- urea cycle: 5, 5
- ARGDEGRAD-PWY2: 5, 2
- UTP and CTP de novo biosynthesis: 5, 3
- pyrimidine deoxyribonucleotide phosphorylation: 5, 3
- protocatechuate degradation I (meta-cleavage pathway): 5, 7
- 2'-deoxy-alpha-D-ribose 1-phosphate degradation: 5, 3
- ammonia assimilation cycle III: 5, 5
- L-glutamate biosynthesis I: 5, 5
- glutaminyl-tRNAgln biosynthesis via transamidation: 5, 3
- S-methyl-5-thio-alpha-D-ribose 1-phosphate degradation I: 5, 2
- PWY-8086-GS: 5, 4
- NAD de novo biosynthesis I (from aspartate): 5, 3
- toxoflavin biosynthesis: 5, 2
- L-lysine degradation I: 5, 3
- ARGSYN-SUCC-PWY: 5, 5
- L-arginine biosynthesis IV (archaebacteria): 5, 5
- vancomycin resistance II: 5, 3
- staphyloferrin A biosynthesis: 5, 3
- staphylopine biosynthesis: 5, 3
- PWY-8140: 5, 3
- L-cysteine biosynthesis VII (from S-sulfo-L-cysteine): 5, 3
- S-methyl-5-thio-alpha-D-ribose 1-phosphate degradation II: 5, 5
- S-methyl-5-thio-alpha-D-ribose 1-phosphate degradation III: 5, 5
- L-methionine degradation II: 5, 5
- D-xylose degradation IV: 5, 7
- erythritol biosynthesis I: 5, 8
- sucrose degradation III (sucrose invertase): 5, 2
- formaldehyde oxidation I: 5, 2
- pyruvate fermentation to propanoate II (acrylate pathway): 5, 7
- reductive acetyl coenzyme A pathway I (homoacetogenic bacteria): 5, 3
- LWP-GS: 5, 3
- GDP-glucose biosynthesis: 5, 2
- streptomycin biosynthesis: 5, 2
- CDP-6-deoxy-D-gulose biosynthesis: 5, 2
- Entner-Doudoroff shunt: 5, 5
- sedoheptulose bisphosphate bypass: 5, 3
- PHLOROGLUCINOL-DEG-PWY: 5, 5
- 4-nitrotoluene degradation I: 5, 2
- p-cymene degradation to p-cumate: 5, 2
- (-)-dehydrodiconiferyl alcohol degradation: 5, 2
- L-threonine degradation III (to methylglyoxal): 5, 3
- quinate degradation II: 5, 3
- pyrimidine ribonucleosides degradation: 5, 3
- glucose degradation (oxidative): 5, 3
- cob(II)yrinate a,c-diamide biosynthesis II (late cobalt incorporation): 5, 2
- ADP-L-glycero-beta-D-manno-heptose biosynthesis: 5, 3
- thiazole component of thiamine diphosphate biosynthesis I: 5, 4
- THIAZOLE-SYN-GS1: 5, 4
- cyclopropane fatty acid (CFA) biosynthesis: 5, 1
- peptidoglycan maturation (meso-diaminopimelate containing): 5, 3
- superoxide radicals degradation: 4, 1
- PWY2: 4, 1
- UTP and CTP dephosphorylation I: 4, 6
- L-methionine degradation I (to L-homocysteine): 4, 3
- S-adenosyl-L-methionine salvage I: 4, 3
- PWY-6151-GS: 4, 3
- spermidine biosynthesis I: 4, 2
- pyruvate fermentation to acetate II: 4, 4
- L-carnitine degradation III: 4, 7
- methylgallate degradation: 4, 5
- L-serine degradation: 4, 1
- L-asparagine degradation I: 4, 2
- L-glutamine degradation I: 4, 2
- L-ornithine biosynthesis I: 4, 4
- nicotine degradation I (pyridine pathway): 4, 3
- mycolyl-arabinogalactan-peptidoglycan complex biosynthesis: 4, 3
- pyruvate fermentation to propanoate I: 4, 4
- itaconate degradation: 4, 1
- Salmonella enterica serotype O:54 O antigen biosynthesis: 4, 2
- Escherichia coli serotype O:85/Salmonella enterica serotype O:17 O antigen biosynthesis: 4, 2
- Escherichia coli serotype O:1B/Salmonella enterica serotype O:42 O antigen biosynthesis: 4, 2
- L-homoserine biosynthesis: 4, 3
- dissimilatory sulfate reduction I (to hydrogen sufide)): 4, 5
- dimethyl sulfide biosynthesis from methionine: 4, 5
- GDP-mannose biosynthesis: 4, 1
- 1,5-anhydrofructose degradation: 4, 1
- sucrose biosynthesis III: 4, 1
- putrescine degradation V: 4, 3
- galactitol degradation: 4, 4
- N-acetyl-D-galactosamine degradation: 4, 4
- D-galactosamine and N-acetyl-D-galactosamine degradation: 4, 4
- IMPSYN-HIGH-HCO3: 4, 3
- inosine-5'-phosphate biosynthesis I: 4, 3
- L-leucine degradation IV (Stickland reaction): 4, 2
- bisabolene biosynthesis (engineered): 4, 1
- 4-hydroxymandelate degradation: 4, 2
- D-arabinose degradation I: 4, 5
- beta-D-glucuronide and D-glucuronate degradation: 4, 1
- pectin degradation II: 4, 1
- CMP-3-deoxy-D-manno-octulosonate biosynthesis: 4, 3
- tetrahydrofolate biosynthesis II: 4, 2
- nicotinate degradation III: 4, 4
- FUCDEGRA-NP: 4, 1
- L-lactaldehyde degradation (anaerobic): 4, 1
- L-lyxose degradation: 4, 3
- L-arginine degradation IX (arginine:pyruvate transaminase pathway): 4, 4
- 4-nitrophenol degradation I: 4, 2
- 4-hydroxyacetophenone degradation: 4, 2
- glyoxylate assimilation: 4, 2
- thiazole component of thiamine diphosphate biosynthesis II: 4, 3
- choline biosynthesis III: 4, 1
- phosphatidylcholine biosynthesis I: 4, 1
- L-ascorbate biosynthesis VI (engineered pathway): 4, 3
- bile acid 7alpha-dehydroxylation: 4, 3
- bile acid 7beta-dehydroxylation: 4, 3
- adenosine deoxyribonucleotides de novo biosynthesis II: 4, 1
- guanosine deoxyribonucleotides de novo biosynthesis II: 4, 1
- tetrapyrrole biosynthesis II (from glycine): 3, 3
- oleandomycin activation/inactivation: 3, 7
- UTP and CTP dephosphorylation II: 3, 5
- ATP biosynthesis: 3, 4
- CMP phosphorylation: 3, 2
- aminopropylcadaverine biosynthesis: 3, 3
- lactate biosynthesis (archaea): 3, 3
- reductive monocarboxylic acid cycle: 3, 6
- acetate and ATP formation from acetyl-CoA I: 3, 4
- tetracenomycin C biosynthesis: 3, 2
- curacin A biosynthesis: 3, 2
- PWY-8328: 3, 0
- acetate conversion to acetyl-CoA: 3, 0
- D-galactarate degradation II: 3, 3
- UDP-alpha-D-galactose biosynthesis: 3, 1
- purine nucleobases degradation I (anaerobic): 3, 2
- ppGpp biosynthesis: 3, 1
- UDP-N-acetyl-alpha-D-mannosaminouronate biosynthesis: 3, 1
- ectoine biosynthesis: 3, 3
- norspermidine biosynthesis: 3, 3
- dipicolinate biosynthesis: 3, 3
- sulfite oxidation III: 3, 3
- L-homocysteine biosynthesis: 3, 4
- 1,2-dichloroethane degradation: 3, 2
- 4-aminobutanoate degradation III: 3, 2
- CMP-legionaminate biosynthesis I: 3, 2
- putrescine degradation I: 3, 2
- putrescine degradation IV: 3, 2
- 2,4-dinitrotoluene degradation: 3, 2
- formate assimilation into 5,10-methylenetetrahydrofolate: 3, 2
- D-glucosaminate degradation: 3, 3
- 5-aminoimidazole ribonucleotide biosynthesis I: 3, 3
- 5-aminoimidazole ribonucleotide biosynthesis II: 3, 3
- pyrimidine ribonucleosides salvage III: 3, 1
- L-alanine biosynthesis I: 3, 0
- L-valine degradation III (oxidative Stickland reaction): 3, 0
- PWY-8184: 3, 0
- L-leucine degradation V (oxidative Stickland reaction): 3, 0
- mono-trans, poly-cis decaprenyl phosphate biosynthesis: 3, 1
- L-citrulline degradation: 3, 2
- L-threonine biosynthesis: 3, 2
- L-serine biosynthesis I: 3, 2
- CMP-8-amino-3,8-dideoxy-D-manno-octulosonate biosynthesis: 3, 2
- purine deoxyribonucleosides salvage: 3, 3
- trehalose biosynthesis IV: 3, 1
- PYR-TO-BUT-NADPH: 3, 1
- dTDP-N-acetylthomosamine biosynthesis: 3, 4